Lysine biosynthesis in Eubacterium sp. 3_1_31
Subsystem of 457402.0 (lanl/friendlyNets), a genome-scale metabolic model of Eubacterium sp. 3_1_31. It holds 15 reactions and 15 genes.
The model file names no subsystems; reactions are grouped by the subsystem or pathway that their identifiers have in BiGG, VMH, KEGG or MetaCyc, so a group may be only a fragment of its pathway.

- N-Succinyl-L-2,6-diaminopimelate + H2O <=> Succinate + LL-2,6-Diaminopimelate in the cytosol. N-Succinyl-LL-2,6-diaminoheptanedioate amidohydrolase (EC 3.5.1.18), encoded by WP_117456179.1.
- LL-2,6-Diaminopimelate <=> meso-2,6-Diaminopimelate in the cytosol. LL-2,6-Diaminoheptanedioate 2-epimerase (EC 5.1.1.7), encoded by WP_199483583.1.
- UDP-N-acetylmuramoyl-L-alanyl-D-glutamate + ATP + meso-2,6-Diaminopimelate => ADP + Phosphate + H+ + UDP-N-acetylmuramoyl-L-alanyl-D-gamma-glutamyl-meso-2-6-diaminopimelate in the cytosol. UDP-N-acetylmuramoyl-L-alanyl-D-glutamate:(L)-meso-2,6-diaminoheptanedioate gamma-ligase (ADP-forming) (EC 6.3.2.13), encoded by WP_117452708.1.
- ATP + Ala-Ala + UDP-N-acetylmuramoyl-L-alanyl-D-gamma-glutamyl-meso-2-6-diaminopimelate => ADP + Phosphate + H+ + UDP-N-acetylmuramoyl-L-alanyl-D-glutamyl-6-carboxy-L-lysyl-D-alanyl- D-alanine in the cytosol. UDP-N-acetylmuramoyl-L-alanyl-D-glutamyl-meso-2,6-diaminoheptanedioate:D-alanyl-D-alanine ligase(ADP-forming) (EC 6.3.2.10, 6.3.2.15), encoded by WP_117453363.1 or WP_233509559.1.
- H2O + NADP + meso-2,6-Diaminopimelate <=> L-2-Amino-6-oxopimelate + NADPH + NH3 + H+ in the cytosol. meso-2,6-diaminoheptanedioate:NADP+ oxidoreductase (deaminating) (EC 1.4.1.16), encoded by WP_117453277.1.
- L-2-Amino-6-oxopimelate => H2O + H+ + tetrahydrodipicolinate in the cytosol. rxn03012 (EC 3.5.99.-), no gene assigned.
- NADP + tetrahydrodipicolinate <=> NADPH + H+ + Dihydrodipicolinate in the cytosol. 2,3,4,5-Tetrahydrodipicolinate:NADP+ oxidoreductase (EC 1.3.1.26), encoded by WP_117454917.1.
- H2O + NADP + tetrahydrodipicolinate <=> NADPH + H+ + (2S,4S)-4-Hydroxy-2,3,4,5-tetrahydrodipicolinate in the cytosol. 2,3,4,5-tetrahydrodipicolinate:NADP+ 4-oxidoreductase, encoded by WP_117454917.1.
- Pyruvate + L-Aspartate4-semialdehyde <=> (2S,4S)-4-Hydroxy-2,3,4,5-tetrahydrodipicolinate + H2O + H+ in the cytosol. L-aspartate-4-semialdehyde hydro-lyase [adding pyruvate and cyclizing; (2S,4S)-4-hydroxy-2,3,4,5-tetrahydrodipicolinate-forming] (EC 4.3.3.7), encoded by WP_117454965.1 or WP_117518686.1 or WP_117455239.1 or WP_117454916.1.
- H2O + NAD + tetrahydrodipicolinate <=> NADH + H+ + (2S,4S)-4-Hydroxy-2,3,4,5-tetrahydrodipicolinate in the cytosol. 2,3,4,5-tetrahydrodipicolinate:NAD+ 4-oxidoreductase (EC 1.17.1.8), encoded by WP_117454917.1.
- H2O + Acetyl-CoA + tetrahydrodipicolinate => CoA + L-2-Acetamido-6-oxopimelate in the cytosol. Acetyl-CoA:L-2,3,4,5-tetrahydrodipicolinate N2-acetyltransferase (EC 2.3.1.89), no gene assigned.
- L-2-Acetamido-6-oxopimelate + L-Glutamate => 2-Oxoglutarate + N-acetyl-LL-2,6-diaminopimelate in the cytosol. Acetyl-L,L-diaminopimelate aminotransferase (EC 2.6.1.-), no gene assigned.
- 2-Oxoglutarate + LL-2,6-Diaminopimelate => tetrahydrodipicolinate + H2O + L-Glutamate + H+ in the cytosol. LL-2,6-diaminoheptanedioate:2-oxoglutarate aminotransferase (EC 2.6.1.83), encoded by WP_117453533.1.
- N-acetyl-LL-2,6-diaminopimelate + H2O <=> Acetate + LL-2,6-Diaminopimelate in the cytosol. N6-Acetyl-LL-2,6-diaminoheptanedioate amidohydrolase (EC 3.5.1.47), encoded by WP_117454055.1.
- H+ + meso-2,6-Diaminopimelate => CO2 + L-Lysine in the cytosol. meso-2,6-diaminoheptanedioate carboxy-lyase (L-lysine-forming) (EC 4.1.1.20), encoded by WP_117454914.1 or WP_178695147.1.

Genes: WP_199483583.1, WP_117454055.1, WP_117452708.1, WP_117453277.1, WP_117454914.1, WP_178695147.1, WP_117453533.1, WP_117453363.1, WP_233509559.1, WP_117454917.1, WP_117456179.1, WP_117454965.1, WP_117518686.1, WP_117455239.1, WP_117454916.1